AGORA2 Bacillus cereus E33L: Lipopolysaccharide biosynthesis
Organism: Bacillus cereus E33L
3 reactions and 4 genes.

reaction | equation | compartment | EC | gene rule | PMID
GMHEPPA: D-glycero-D-manno-heptose 1,7-bisphosphate phosphatase | D-Glycero-D-manno-heptose 1,7-bisphosphate + H2O -> D-Glycero-D-manno-heptose 1-phosphate + phosphate | cytosol | 3.1.3.82, 3.1.3.83 | BF28_RS20040 | -
KDOCT2: 3-deoxy-manno-octulosonate cytidylyltransferase | CTP + 3-Deoxy-D-manno-2-octulosonate -> CMP-3-deoxy-D-manno-octulosonate + Diphosphate | cytosol | 2.7.7.38 | WP_000813581.1 or BF28_RS11930 | -
TDPDRRr: dTDP-4-dehydrorhamnose reductase, reversible | dTDP-4-dehydro-6-deoxy-L-mannose(2-) + H+ + NADPH <-> dTDP-L-rhamnose + NADP+ | cytosol | 1.1.1.133 | BF28_RS24730 or BF28_RS24730 | -